1590.4735 (emmamglass/ProbioticsAndWomensHealth): Biotin metabolism
Organism: Lactiplantibacillus plantarum
3 reactions and 4 genes.
The model file names no subsystems; reactions are grouped by the subsystem or pathway that their identifiers have in BiGG, VMH, KEGG or MetaCyc, so a group may be only a fragment of its pathway.
The model names genes by KEGG entries, such as lpl:lp_0854. These are probably homologs, not this organism's own genes.

1. Biotin:CoA ligase (AMP-forming) (rxn00792_c), EC 6.2.1.11, 6.3.4.10, 6.3.4.11
   BIOT + ATP => Biotinyl-5-AMP + PPi  (cytosol)
   Genes: lpl:lp_0854 or wci:WS105_0555 or lps:LPST_C0283

2. Biotinyl-5'-AMP:apo-[carboxylase] ligase (AMP-forming) (rxn06864_c), EC 6.3.4.10, 6.3.4.11, 6.3.4.15
   Apo-[carboxylase] + Biotinyl-5-AMP <=> AMP + 2 H+ + Holo-[carboxylase]  (cytosol)
   Genes: lpl:lp_0854 or wci:WS105_0555 or lps:LPST_C0283

3. 7,8-Diaminononanoate:carbon-dioxide cyclo-ligase (rxn27785_c), EC 6.3.3.3
   7-8-Diaminononanoate + ATP + CO2 => Dethiobiotin + ADP + Phosphate + 3 H+  (cytosol)
   Genes: sgl:SG1466